Cysteine Metabolism in Achromobacter xylosoxidans
Subsystem of Achromobacter xylosoxidans GCA_000967095.1 (cristalzucsd/Achromobacter_xylosoxidans), a genome-scale metabolic model of Achromobacter xylosoxidans. It holds 13 reactions and 34 genes.
The model file names no subsystems; reactions are grouped by the subsystem or pathway that their identifiers have in BiGG, VMH, KEGG or MetaCyc, so a group may be only a fragment of its pathway.

reaction | equation | compartment | EC | gene rule | PMID
Sulfate adenyltransferase | ATP + H2O + Sulfate + GTP => Phosphate + GDP + Diphosphate + Adenosine 5'-phosphosulfate | cytoplasm | 2.7.7.4 | G_CCH04325__46__1 [CCH04325.1] and G_CCH04324__46__1 [CCH04324.1] | -
Adenylyl-sulfate kinase | ATP + Adenosine 5'-phosphosulfate => H+ + ADP + 3'-Phosphoadenylyl sulfate | cytoplasm | 2.7.1.25 | - | -
Phosphoadenylyl-sulfate reductase (thioredoxin) | 3'-Phosphoadenylyl sulfate + Reduced thioredoxin => 2 H+ + Sulfite + Oxidized thioredoxin + Adenosine 3',5'-bisphosphate | cytoplasm | 1.8.4.8 | (G_CCH04326__46__1 [CCH04326.1] and G_CCH07663__46__1 [CCH07663.1]) or G_CCH08407__46__1 [CCH08407.1] | -
3',5'-bisphosphate nucleotidase | Adenosine 3',5'-bisphosphate + H2O => Phosphate + AMP | cytoplasm | 3.1.3.7, 3.1.3.97 | - | -
Sulfite reductase (NADPH2) | 5 H+ + Sulfite + 3 Nicotinamide adenine dinucleotide phosphate - reduced => Hydrogen sulfide + 3 Nicotinamide adenine dinucleotide phosphate + 3 H2O | cytoplasm | 1.8.1.2 | G_CCH06610__46__1 [CCH06610.1] | -
Cysteine synthase | Hydrogen sulfide + O-Acetyl-L-serine => Acetate + H+ + L-Cysteine | cytoplasm | 2.5.1.47, 2.5.1.65 | G_CCH04344__46__1 [CCH04344.1] | -
Cysteine Desulfhydrase | L-Cysteine + H2O => Ammonium + Hydrogen sulfide + Pyruvate | cytoplasm | 4.4.1.28, 4.4.1.8, 4.4.1.1 | G_CCH06042__46__1 [CCH06042.1] or G_CCH08814__46__1 [CCH08814.1] or G_CCH08735__46__1 [CCH08735.1] or G_CCH06209__46__1 [CCH06209.1] | -
Cysteine transaminase | 2-Oxoglutarate + L-Cysteine => L-Glutamate + Mercaptopyruvate | cytoplasm | 2.6.1.3, 2.6.1.1 | G_CCH06075__46__1 [CCH06075.1] or G_CCH05540__46__1 [CCH05540.1] or G_CCH04881__46__1 [CCH04881.1] or G_CCH07953__46__1 [CCH07953.1] or G_CCH08929__46__1 [CCH08929.1] or G_CCH08819__46__1 [CCH08819.1] or G_CCH08819__46__1 [CCH08819.1] or G_CCH08982__46__1 [CCH08982.1] or G_CCH08987__46__1 [CCH08987.1] or G_CCH09400__46__1 [CCH09400.1] or G_CCH09730__46__1 [CCH09730.1] or G_CCH09938__46__1 [CCH09938.1] or G_CCH10246__46__1 [CCH10246.1] or G_CCH10246__46__1 [CCH10246.1] or G_CCH06516__46__1 [CCH06516.1] or G_CCH06198__46__1 [CCH06198.1] | -
3-mercaptopyruvate sulfurtransferase | Hydrogen cyanide + Mercaptopyruvate => Thiocyanate + H+ + Pyruvate | cytoplasm | 2.8.1.2 | G_CCH04267__46__1 [CCH04267.1] | -
Phosphoadenylyl-sulfate reductase (glutaredoxin) | Glutaredoxin (reduced) + 3'-Phosphoadenylyl sulfate => 2 H+ + Sulfite + Adenosine 3',5'-bisphosphate + Glutaredoxin (oxidized) | cytoplasm | 1.8.4.8 | (G_CCH04326__46__1 [CCH04326.1] and G_CCH06545__46__1 [CCH06545.1]) or (G_CCH06599__46__1 [CCH06599.1] and G_CCH04326__46__1 [CCH04326.1]) | -
Serine O-acetyltransferase | L-Serine + Acetyl-CoA <=> O-Acetyl-L-serine + Coenzyme A | cytoplasm | 2.3.1.30 | G_CCH10026__46__1 [CCH10026.1] | -
Alanyl aminopeptidase (cys-gly) | Cys Gly + H2O => L-Cysteine + Glycine | cytoplasm | 3.4.11.2, 3.4.13.18, 3.4.11.23, 3.4.11.1, 3.4.13.- | G_CCH04490__46__1 [CCH04490.1] or G_CCH04182__46__1 [CCH04182.1] or G_CCH08264__46__1 [CCH08264.1] or G_CCH09103__46__1 [CCH09103.1] | -
D-cysteine desulfhydrase | D-Cysteine + H2O => Ammonium + Hydrogen sulfide + Pyruvate | cytoplasm | 4.4.1.15 | G_CCH04420__46__1 [CCH04420.1] | -

Genes: G_CCH06042__46__1, G_CCH08814__46__1, G_CCH08735__46__1, G_CCH06209__46__1, G_CCH04325__46__1, G_CCH04324__46__1, G_CCH10026__46__1, G_CCH04326__46__1, G_CCH07663__46__1, G_CCH08407__46__1, G_CCH06610__46__1, G_CCH04267__46__1, G_CCH04490__46__1, G_CCH04182__46__1, G_CCH08264__46__1, G_CCH09103__46__1, G_CCH06545__46__1, G_CCH06599__46__1, G_CCH04420__46__1, G_CCH06075__46__1, G_CCH05540__46__1, G_CCH04881__46__1, G_CCH07953__46__1, G_CCH08929__46__1, G_CCH08819__46__1, G_CCH08982__46__1, G_CCH08987__46__1, G_CCH09400__46__1, G_CCH09730__46__1, G_CCH09938__46__1, G_CCH10246__46__1, G_CCH06516__46__1, G_CCH06198__46__1, G_CCH04344__46__1